Butirosin and neomycin biosynthesis in Halothiobacillus neapolitanus (strain ATCC 23641 / c2)
Subsystem of Path2Models BMID000000140826, a genome-scale metabolic model of Halothiobacillus neapolitanus (strain ATCC 23641 / c2). It holds 3 reactions and 3 genes.
The model assigns no subsystems; reactions are grouped by the KEGG pathway of their KEGG reaction, so a group may be only a fragment of its pathway. Arrows are two-way because the pipeline did not curate directions.

1. ATP:D-glucose 6-phosphotransferase (MNXR2720_i), EC 2.7.1.1, 2.7.1.2
   H(+) + beta-D-glucose 6-phosphate(2-) + ADP <-> ATP + D-glucopyranose  (intracellular)
   Genes: Hneap_1241

2. FMNH2:NAD+ oxidoreductase (MNXR55427_i), EC 1.5.1.-, 1.5.1.29, 1.5.1.39, 1.5.1.41, 1.5.1.42
   2 H(+) + NADH(2-) + flavin mononucleotide <-> FMNH2 + NAD(+)  (intracellular)
   Genes: MetaCyc_GIVV_1767_MONOMER

3. FMNH2:NADP+ oxidoreductase (MNXR55424_i), EC 1.5.1.-, 1.5.1.29, 1.5.1.38, 1.5.1.39
   2 H(+) + flavin mononucleotide + NADPH <-> FMNH2 + NADP(+)  (intracellular)
   Genes: MetaCyc_GIVV_1524_MONOMER

Genes: Hneap_1241, MetaCyc_GIVV_1767_MONOMER, MetaCyc_GIVV_1524_MONOMER